# Cardiolipin Biosynthesis CL(18:2(9Z,12Z)/16:0/18:1(9Z)/16:0) (SMP0294527)

Organism: Mus musculus
Category: Metabolite Pathway / Metabolic

## Summary
Cardiolipin (CL) is an important component of the inner mitochondrial membrane where it constitutes about 20% of the total lipid composition. It is essential for the optimal function of numerous enzymes that are involved in mitochondrial energy metabolism (Wikipedia). Cardiolipin biosynthesis occurs mainly in the mitochondria, but there also exists an alternative synthesis route for CDP-diacylglycerol that takes place in the endoplasmic reticulum. This second route may supplement this pathway. All membrane-localized enzymes are coloured dark green in the image. First, dihydroxyacetone phosphate (or glycerone phosphate) from glycolysis is used by the cytosolic enzyme glycerol-3-phosphate dehydrogenase [NAD(+)] to synthesize sn-glycerol 3-phosphate. Second, the mitochondrial outer membrane enzyme glycerol-3-phosphate acyltransferase esterifies an acyl-group to the sn-1 position of sn-glycerol 3-phosphate to form 1-acyl-sn-glycerol 3-phosphate (lysophosphatidic acid or LPA). Third, the enzyme 1-acyl-sn-glycerol-3-phosphate acyltransferase converts LPA into phosphatidic acid (PA or 1,2-diacyl-sn-glycerol 3-phosphate) by esterifying an acyl-group to the sn-2 position of the glycerol backbone. PA is then transferred to the inner mitochondrial membrane to continue cardiolipin synthesis. Fourth, magnesium-dependent phosphatidate cytidylyltransferase catalyzes the conversion of PA into CDP-diacylglycerol. Fifth, CDP-diacylglycerol--glycerol-3-phosphate 3-phosphatidyltransferase synthesizes phosphatidylglycerophosphate (PGP). Sixth, phosphatidylglycerophosphatase and protein-tyrosine phosphatase dephosphorylates PGP to form phosphatidylglycerol (PG). Last, cardiolipin synthase catalyzes the synthesis of cardiolipin by transferring a phosphatidyl group from a second CDP-diacylglycerol to PG. It requires a divalent metal cation cofactor.

## References
PMID 3027100, PMID 3755721, PMID 3015943, PMID 1721057, PMID 16682971, PMID 16141072